Lysine biosynthesis in an organism or community that the file does not name
Subsystem of D. longicatena H1 (complicatedZ/CGP), a genome-scale metabolic model of an organism or community that the file does not name. It holds 11 reactions and 11 genes.
The model file names no subsystems; reactions are grouped by the subsystem or pathway that their identifiers have in BiGG, VMH, KEGG or MetaCyc, so a group may be only a fragment of its pathway.

1. LL-2,6-Diaminoheptanedioate 2-epimerase (rxn01974_c0), EC 5.1.1.7
   LL-2,6-Diaminopimelate <-> meso-2,6-Diaminopimelate  (cytosol)
   Genes: AJKBPMOI_00401 or AJKBPMOI_00644

2. UDP-N-acetylmuramoyl-L-alanyl-D-glutamate:(L)-meso-2,6-diaminoheptanedioate gamma-ligase (ADP-forming) (rxn02011_c0), EC 6.3.2.13
   ATP + meso-2,6-Diaminopimelate + UDP-N-acetylmuramoyl-L-alanyl-D-glutamate -> ADP + Phosphate + H+ + UDP-N-acetylmuramoyl-L-alanyl-D-gamma-glutamyl-meso-2-6-diaminopimelate  (cytosol)
   Genes: AJKBPMOI_00572

3. UDP-N-acetylmuramoyl-L-alanyl-D-glutamyl-meso-2,6-diaminoheptanedioate:D-alanyl-D-alanine ligase(ADP-forming) (rxn03164_c0), EC 6.3.2.10, 6.3.2.15
   ATP + Ala-Ala + UDP-N-acetylmuramoyl-L-alanyl-D-gamma-glutamyl-meso-2-6-diaminopimelate -> ADP + Phosphate + H+ + UDP-N-acetylmuramoyl-L-alanyl-D-glutamyl-6-carboxy-L-lysyl-D-alanyl- D-alanine  (cytosol)
   Genes: AJKBPMOI_02026

4. meso-2,6-diaminoheptanedioate:NADP+ oxidoreductase (deaminating) (rxn01991_c0), EC 1.4.1.16
   H2O + NADP + meso-2,6-Diaminopimelate <-> NADPH + NH3 + H+ + L-2-Amino-6-oxopimelate  (cytosol)
   Genes: AJKBPMOI_01947

5. rxn03012 (rxn03012_c0), EC 3.5.99.-
   L-2-Amino-6-oxopimelate -> H2O + H+ + tetrahydrodipicolinate  (cytosol)

6. 2,3,4,5-Tetrahydrodipicolinate:NADP+ oxidoreductase (rxn02929_c0), EC 1.3.1.26
   NADP + tetrahydrodipicolinate <-> NADPH + H+ + Dihydrodipicolinate  (cytosol)
   Genes: AJKBPMOI_01720 or AJKBPMOI_01914

7. 2,3,4,5-tetrahydrodipicolinate:NADP+ 4-oxidoreductase (rxn39452_c0)
   H2O + NADP + tetrahydrodipicolinate <-> NADPH + H+ + (2S,4S)-4-Hydroxy-2,3,4,5-tetrahydrodipicolinate  (cytosol)
   Genes: AJKBPMOI_01720 or AJKBPMOI_01914

8. L-aspartate-4-semialdehyde hydro-lyase [adding pyruvate and cyclizing; (2S,4S)-4-hydroxy-2,3,4,5-tetrahydrodipicolinate-forming] (rxn40037_c0), EC 4.3.3.7
   Pyruvate + L-Aspartate4-semialdehyde <-> H2O + H+ + (2S,4S)-4-Hydroxy-2,3,4,5-tetrahydrodipicolinate  (cytosol)
   Genes: AJKBPMOI_01721 or AJKBPMOI_00453

9. 2,3,4,5-tetrahydrodipicolinate:NAD+ 4-oxidoreductase (rxn39451_c0), EC 1.17.1.8
   H2O + NAD + tetrahydrodipicolinate <-> NADH + H+ + (2S,4S)-4-Hydroxy-2,3,4,5-tetrahydrodipicolinate  (cytosol)
   Genes: AJKBPMOI_01720 or AJKBPMOI_01914

10. meso-2,6-diaminoheptanedioate carboxy-lyase (L-lysine-forming) (rxn00313_c0), EC 4.1.1.20
   H+ + meso-2,6-Diaminopimelate -> CO2 + L-Lysine  (cytosol)
   Genes: AJKBPMOI_01242

11. LL-2,6-diaminoheptanedioate:2-oxoglutarate aminotransferase (rxn07441_c0), EC 2.6.1.83
   2-Oxoglutarate + LL-2,6-Diaminopimelate -> H2O + L-Glutamate + H+ + tetrahydrodipicolinate  (cytosol)
   Genes: AJKBPMOI_00402

Genes: AJKBPMOI_00401, AJKBPMOI_00644, AJKBPMOI_00572, AJKBPMOI_01947, AJKBPMOI_01242, AJKBPMOI_00402, AJKBPMOI_02026, AJKBPMOI_01720, AJKBPMOI_01914, AJKBPMOI_01721, AJKBPMOI_00453